Sulfur metabolism in Blautia nov ERR1022339
Subsystem of AGORA2 Blautia nov ERR1022339, a genome-scale metabolic model of Blautia nov ERR1022339, version 2.01. It holds 3 reactions and 7 genes.

1. AMP,sulfite:(FAD) oxidoreductase (AMPSO3OX), EC 1.8.99.2
   AMP + FAD + 2 H+ + Sulfite ⇌ 5-adenylyl sulfate(2-) + FADH2  (cytosol)
   Genes: ERR1022339.contigs.RAST.CDS.2703 and ERR1022339.contigs.RAST.CDS.2702

2. Sulfate adenyltransferase (SADT2), EC 2.7.7.4
   ATP + GTP + H2O + sulfate → 5-adenylyl sulfate(2-) + GDP + phosphate + Diphosphate  (cytosol)
   Genes: ERR1022339.contigs.RAST.CDS.2705 and ERR1022339.contigs.RAST.CDS.2704

3. Thioredoxin reductase (EC 1.8.1.9) (TRDRr)
   H+ + NADPH + Oxidized thioredoxin ⇌ NADP+ + Reduced thioredoxin  (cytosol)
   Genes: ERR1022339.contigs.RAST.CDS.2302 or ERR1022339.contigs.RAST.CDS.843 or ERR1022339.contigs.RAST.CDS.1685